Generated by homology with MetaCyc database (JunGeng/Microbiota-D3): ADP-L-glycero-beta-D-manno-heptose biosynthesis
Organism: Fusobacterium periodonticum
4 reactions and 5 genes.

- ATP + D-glycero-beta-D-manno-heptose 1-phosphate + H+ → ADP-D-glycero-beta-D-manno-heptose + diphosphate in the system. heptose 1-phosphate adenyltransferase (EC 2.7.7.70), encoded by WP_005966138.1 or WP_005968587.1 or WP_035467768.1.
- ADP-D-glycero-beta-D-manno-heptose → ADP-L-glycero-beta-D-manno-heptose in the system. ADP-L-glycero-D-mannoheptose 6-epimerase (EC 5.1.3.20), encoded by WP_008794184.1.
- Sedoheptulose7-phosphate → D-glycero-D-manno-heptose 7-phosphate in the system. D-sedoheptulose 7-phosphate isomerase (EC 5.3.1.28), encoded by WP_008794060.1.
- ATP + D-glycero-D-manno-heptose 7-phosphate → ADP + D-glycero-beta-D-manno-heptose 1,7-bisphosphate + H+ in the system. heptose 7-phosphate kinase (EC 2.7.1.167), encoded by WP_005966138.1 or WP_005968587.1 or WP_035467768.1.